One subsystem of AGORA2 Streptococcus parasanguinis F0405, a genome-scale metabolic model of Streptococcus parasanguinis F0405, version 2.01: 22 reactions and 14 genes.

- Aldophosphamide + H+ + NADH <=> Alcophosphamide + NAD+ in the cytosol. alcophosphamide:NAD+ oxidoreductase, encoded by HMPREF9626_RS02355 or HMPREF9626_RS08795 or HMPREF9626_RS06440.
- H2O + NAD+ + o-Formylbenzoic acid <=> 2 H+ + NADH + Phthalate in the cytosol. 2-carboxybenzaldehyde dehydrogenase, encoded by WP_003001372.1 or HMPREF9626_RS00050.
- cis-3-Chloro-2-propene-1-ol + NAD+ <=> cis-3-Chloroallyl aldehyde + H+ + NADH in the cytosol. cis-3-Chloro-2-propene-1-ol:NAD+ oxidoreductase, encoded by HMPREF9626_RS06440 or HMPREF9626_RS08795 or HMPREF9626_RS02355.
- Cyclopropylmelamine + H2O + H+ <=> N-Cyclopropylammeline + Ammonium in the cytosol. Cyromazine hydrolase, encoded by HMPREF9626_RS05980.
- N-Cyclopropylammeline + H2O + H+ <=> N-Cyclopropylammelide + Ammonium in the cytosol. N-Cyclopropylammeline Hydrolase, encoded by HMPREF9626_RS05980.
- N-Cyclopropylammelide + H2O + H+ <=> Cyanuric acid + Cyclopropylamine in the cytosol. N-Cyclopropylammelide Hydrolase, encoded by HMPREF9626_RS05980.
- 5-Deoxy-5-fluorocytidine + H2O + H+ <=> 5-Deoxy-5-fluorouridine + Ammonium in the cytosol. 5-deoxy-5-fluorocytidine aminohydrolase, encoded by HMPREF9626_RS03430.
- formaldehyde + Mycothiol + NAD+ <=> H+ + NADH + S-Formylmycothiol in the cytosol. formaldehyde:NAD+ oxidoreductase (mycothiol-formylating), encoded by WP_003001372.1 or HMPREF9626_RS00050.
- 5-Fluorouracil + H+ + 5-Phospho-alpha-D-ribose 1-diphosphate <=> 5-Fluorouridine monophosphate + Diphosphate in the cytosol. 5-fluorouridine monophosphate:diphosphate phospho-alpha-D-ribosyl-transferase, encoded by HMPREF9626_RS02495 or WP_004219473.1.
- Chloral Hydrate + H+ + NADH => Trichloroethanol + H2O + NAD+ in the cytosol. Trichloroethanol:NAD+ Oxidoreductase (EC 1.1.1.1), encoded by HMPREF9626_RS08795 or HMPREF9626_RS02355 or HMPREF9626_RS06440.
- 2-Hydroxy-4-hydroxymethyl-benzaldehyde + H2O + NAD+ <=> 4-Hydroxymethylsalicylate + 2 H+ + NADH in the cytosol. 4-Hydroxymethylsalicylaldehyde: NAD+ Oxidoreductase, encoded by HMPREF9626_RS00050 or WP_003001372.1.
- 1-Hydroxy-2-naphthaldehyde + H2O + NAD+ <=> 1-Hydroxy-2-naphthoate + 2 H+ + NADH in the cytosol. 1-Hydroxy-2-naphthaldehyde: NAD+ Oxidoreductase, encoded by HMPREF9626_RS00050 or WP_003001372.1.
- 4-Hydroxy-5-phenyltetrahydro-1,3-oxazin-2-one + NAD+ <=> 5-Phenyl-1,3-oxazinane-2,4-dione + H+ + NADH in the cytosol. 4-hydroxy-5-phenyltetrahydro-1,3-oxazin-2-one:NAD+ oxidoreductase, encoded by HMPREF9626_RS06440 or HMPREF9626_RS02355 or HMPREF9626_RS08795.
- ATP + Deoxy-5-methylcytidylate <=> 5-Methyldeoxycytidine diphosphate + ADP in the cytosol. ATP:5-methyldeoxycytidine-5-phosphate phosphotransferase, encoded by WP_003005706.1.
- H2O + 2-Hydroxy-3-methylbenzaldehyde + NAD+ <=> 3-Methylsalicylate + 2 H+ + NADH in the cytosol. 3-Methylsalicylaldehyde: NAD+ Oxidoreductase, encoded by WP_003001372.1 or HMPREF9626_RS00050.
- 1-Naphthaldehyde + H2O + NAD+ <=> alpha-Naphthoic acid + 2 H+ + NADH in the cytosol. 1-Naphthaldehyde: NAD+ Oxidoreductase, encoded by HMPREF9626_RS00050 or WP_003001372.1.
- 2-Naphthaldehyde + H2O + NAD+ <=> beta-Naphthoic acid + 2 H+ + NADH in the cytosol. 2-Naphthaldehyde: NAD+ Oxidoreductase, encoded by WP_003001372.1 or HMPREF9626_RS00050.
- 2-Phenyl-1,3-propanediol monocarbamate + NAD+ <=> 3-Carbamoyl-2-phenylpropionaldehyde + H+ + NADH in the cytosol. 2-phenyl-1,3-propanediol monocarbamate:NAD+ oxidoreductase, encoded by HMPREF9626_RS02355 or HMPREF9626_RS08795 or HMPREF9626_RS06440.
- H2O + Triacetate lactone <=> Triacetate in the cytosol. Triacetolactone lactonohydrolase, encoded by HMPREF9626_RS00175.
- NAD+ + trans-3-Chloro-2-propene-1-ol <=> H+ + NADH + trans-3-Chloroallyl aldehyde in the cytosol. trans-3-Chloro-2-propene-1-ol:NAD+ oxidoreductase, encoded by HMPREF9626_RS08795 or HMPREF9626_RS02355 or HMPREF9626_RS06440.
- 6-Thioinosine 5-monophosphate + H2O + NAD+ <=> 6-Thioxanthine 5-monophosphate + H+ + NADH in the cytosol. 6-thioinosine 5-monophosphate:NAD+ oxidoreductase, encoded by WP_003002185.1.
- ATP + Viomycin <=> ADP + H+ + O-Phosphoviomycin in the cytosol. ATP:viomycin O-phosphotransferase, encoded by WP_003003223.1 or HMPREF9626_RS09765.

Genes: HMPREF9626_RS02355, HMPREF9626_RS08795, HMPREF9626_RS06440, WP_003001372.1, HMPREF9626_RS00050, HMPREF9626_RS05980, HMPREF9626_RS03430, HMPREF9626_RS02495, WP_004219473.1, WP_003005706.1, HMPREF9626_RS00175, WP_003002185.1, WP_003003223.1, HMPREF9626_RS09765

Subsystem: Xenobiotics metabolism